Nucleotide Metabolism in Ardenticatena maritima 110S
Subsystem of EMBL GEMs Ardenticatena maritima 110S, a genome-scale metabolic model of Ardenticatena maritima 110S. It holds 3 reactions and 3 genes.
The model file names no subsystems; reactions are grouped by the subsystem or pathway that their identifiers have in BiGG, VMH, KEGG or MetaCyc, so a group may be only a fragment of its pathway.

1. Adenylate kinase (Inorganic triphosphate) (ADK2), EC 2.7.4.3
   AMP + Inorganic triphosphate ⇌ ADP + Diphosphate  (cytosol)
   Genes: WP_054491825.1 or WP_082374060.1

2. CTP synthase  NH3 (CTPS1), EC 6.3.4.2
   ATP + Ammonium + UTP → ADP + CTP + 2 H+ + Phosphate  (cytosol)
   Genes: WP_054491899.1

3. 5-Methylcytosine aminohydrolase (MCSNAH), EC 3.5.4.1
   H+ + H2O + 5-Methylcytosine ⇌ Ammonium + Thymine  (cytosol)